bg11-EX_photon_e478.046-treatment_4h_36Context_Model (extrevaro/e-merlin), a genome-scale metabolic model of an organism or community that the file does not name: subsystems with one or two reactions
The model file names no subsystems; reactions are grouped by the subsystem or pathway that their identifiers have in BiGG, VMH, KEGG or MetaCyc, so a group may be only a fragment of its pathway.

- H+ + 3,4-Dihydroxymandelaldehyde + NADH ⇌ 3,4-Dihydroxyphenylethyleneglycol + NAD+ in the cytosol. 3,4-Dihydroxyphenylethyleneglycol NAD+ oxidoreductase (EC 1.1.1.1), encoded by SGL_RS04900.
- 3-(4-Hydroxyphenyl)pyruvate + O2 → Homogentisate C8H7O4 + CO2 in the cytosol. 4 Hydroxyphenylpyruvateoxygen oxidoreductase (EC 1.13.11.27), encoded by SGL_RS15355.
Subsystem: Tyrosine metabolism

- H2O + NAD+ + Beta-Aminopropion aldehyde → 2 H+ + NADH + Beta-Alanine in the cytosol. Beta-Aminopropion aldehyde NAD+ oxidoreductase, encoded by SGL_RS15360.
Subsystem: beta-Alanine metabolism

- H2O + NAD+ + Indole 3 acetaldehyde C10H9NO → 2 H+ + NADH + Indole 3 acetate C10H8NO2 in the cytosol. Aldehyde dehydrogenase (indole-3-acetaldehyde, NAD) (EC 1.2.1.3), encoded by SGL_RS15360.
Subsystem: Tryptophan metabolism

- 5 H+ + 3 NADPH + 3 O2 + Protoheme C34H30FeN4O4 → 3 H2O + 3 NADP+ + Biliverdin cytosol + Fe2+ + Carbon monoxide in the cytosol. Heme oxygenase 1 (EC 1.14.99.3), encoded by SGL_RS03350 or SGL_RS10385.
- H+ + NADPH + Biliverdin cytosol → NADP+ + Bilirubin cytosol in the cytosol. Nad(p)h biliverdin reductase (EC 1.3.1.24), encoded by SGL_RS02995.
Subsystem: Heme Degradation

- 2 H2O + Cyanophycin (multi-Larginyl-poli [L--aspartic acid]) polimer (n+2) → L-Aspartate + Cyanophycin (multi-Larginyl-poli [L--aspartic acid]) polimer (n) + L-Arginine in the cytosol. Cyanophycinase, encoded by SGL_RS08655.
- 2 ATP C10H12N5O13P3 + L-Aspartate + Cyanophycin (multi-Larginyl-poli [L--aspartic acid]) polimer (n) + L-Arginine → 2 ADP C10H12N5O10P2 + 2 H+ + 2 Phosphate + Cyanophycin (multi-Larginyl-poli [L--aspartic acid]) polimer (n+2) in the cytosol. Cyanophycin sinthetase, encoded by SGL_RS08660.
Subsystem: cyanophycin metabolism

- H+ + NADPH + Acetoacetyl-CoA → NADP+ + (R)-3-Hydroxybutyryl-CoA in the cytosol. Acetoacetyl CoA reductase (EC 1.1.1.36), encoded by SGL_RS08625.
- (R)-3-Hydroxybutyryl-CoA + Growing PHB granule → CoA + PHB granule in the cytosol. PHB synthetasa, encoded by SGL_RS06265 and SGL_RS06270.
Subsystem: PHB byosynthesis

- 2 Hydrogen peroxide → 2 H2O + O2 in the cytosol. Catalase (EC 1.11.1.21, 1.11.1.6), encoded by SGL_RS09095.
Subsystem: ROS Detoxification

- H2O + ATP C10H12N5O13P3 + Co2+ + Hydrogenobyrinate a,c diamide → ADP C10H12N5O10P2 + 2 H+ + Phosphate + Cob(II)yrinate a,c diamide in the cytosol. Cobaltochelatase (EC 6.6.1.2), encoded by SGL_RS06070 or SGL_RS10270.
Subsystem: Cofactor and Prosthetic Group Biosynthesis, Porphyrin and Chlorophyll Metabolism

- ATP C10H12N5O13P3 + Ammonium + UTP C9H11N2O15P3 → ADP C10H12N5O10P2 + 2 H+ + Phosphate + CTP C9H12N3O14P3 in the cytosol. CTP synthase  NH3 (EC 6.3.4.2), encoded by SGL_RS10805.
Subsystem: Nucleotide Metabolism

- CO2 + 5-amino-1-(5-phospho-D-ribosyl)imidazole ⇌ H+ + 5-amino-1-(5-phospho-D-ribosyl)imidazole-4-carboxylate in the cytosol. Phosphoribosylaminoimidazole carboxylase (EC 4.1.1.21), encoded by SGL_RS16805 and SGL_RS18210.
Subsystem: IMP Biosynthesis

- Dihydroneopterin → Glycolaldehyde + 2 Amino 4 hydroxy 6 hydroxymethyl 7 8 dihydropteridine C7H9N5O2 in the cytosol. Dihydroneopterin aldolase, encoded by SGL_RS11510.
Subsystem: Folate biosynthesis

- H2O + NAD+ + D-Glyceraldehyde ⇌ 2 H+ + NADH + (R)-Glycerate in the cytosol. D-Glyceraldehyde dehydrogenase (EC 1.2.1.3), encoded by SGL_RS15360.
Subsystem: Glycerolipid metabolism

- D-Fructose 1-phosphate ⇌ D-Glyceraldehyde + Dihydroxyacetone phosphate in the cytosol. D Fructose 1 phosphate D glyceraldehyde 3 phosphate lyase (EC 4.1.2.13), encoded by SGL_RS11345 or SGL_RS13385.
- H+ + GTP C10H12N5O14P3 + D-Mannose 1-phosphate → Diphosphate + GDP-D-mannose in the cytosol. Mannose 1 phosphate guanylyltransferase (EC 2.7.7.13), encoded by SGL_RS11220 or SGL_RS17400.
Subsystem: Fructose and mannose metabolism

- 3 H2O + GTP C10H12N5O14P3 → 2 H+ + Diphosphate + 2 5 Diamino 6 hydroxy 4 5 phosphoribosylamino pyrimidine C9H14N5O8P + Formate in the cytosol. GTP cyclohydrolase II, encoded by SGL_RS10240.
- H2O + H+ + 2 5 Diamino 6 hydroxy 4 5 phosphoribosylamino pyrimidine C9H14N5O8P → Ammonium + 5-Amino-6-(5'-phosphoribosylamino)uracil in the cytosol. Diaminohydroxyphosphoribosylaminopyrimidine deaminase, encoded by SGL_RS13965.
Subsystem: Riboflavin metabolism

- H2O + Reduced glutathione → L-Glutamate + Cys Gly C5H10N2O3S in the cytosol. Glutathione hydralase (periplasmic) (EC 3.4.19, 3.4.19.13), encoded by SGL_RS10660.
Subsystem: Glutathione metabolism

- Farnesyl diphosphate + Isopentenyl diphosphate → Diphosphate + Geranylgeranyl diphosphate C20H33O7P2 in the cytosol. Farnesyltranstransferase (EC 2.5.1.29), encoded by SGL_RS02445.
Subsystem: Cholesterol metabolism

- H+ + NADPH ⇌ NADP+ + Hydrogen in the cytosol. Bidirectional [NiFe] Hydrogenase (EC 1.12.1.3, 1.12.1.5), encoded by SGL_RS09725 and SGL_RS09740 and SGL_RS09745 and SGL_RS09755 and SGL_RS09760.
Subsystem: Hydrogen production

- H2O + CO2 ⇌ H+ + Bicarbonate in the cytosol. HCO3 equilibration reaction (EC 4.2.1.1), encoded by SGL_RS10110 or SGL_RS13835.
Subsystem: Butanoate metabolism

- H+ + 5-Phospho-alpha-D-ribose 1-diphosphate + Nicotinamide → Diphosphate + NMN C11H14N2O8P in the cytosol. NMN synthetase (EC 2.4.2.12), encoded by SGL_RS16035.
- H2O + ATP C10H12N5O13P3 + L-Glutamine + Deamino-NAD+ → H+ + NAD+ + Diphosphate + L-Glutamate + AMP C10H12N5O7P in the cytosol. Nicotinate-mononucleotide adenylyltransferase (EC 6.3.5.1), encoded by SGL_RS11255.
Subsystem: NAD Metabolism

- D-Glucose 6-phosphate → 1D-myo-Inositol 1-phosphate in the cytosol. Myo Inositol 1 phosphate synthase (EC 5.5.1.4), encoded by SGL_RS06335 or SGL_RS09150.
Subsystem: Inositol phosphate metabolism

- NAD+ + Dihydrolipoamide C8H17NOS2 ⇌ H+ + NADH + Lipoamide C8H15NOS2 in the cytosol. Pyruvate dehydrogenase (dihydrolipoamide dehydrogenase) reversible (EC 1.8.1, 1.8.1.4), encoded by SGL_RS02780.
Subsystem: TCA cycle

- H2O + Maltose C12H22O11 → 2 D-Glucose in the cytosol. Alpha glucosidase (EC 3.2.1.20), encoded by SGL_RS03010.
Subsystem: Starch and sucrose metabolism

- H2O + S-Adenosyl-L-methionine + Precorrin 5 → H+ + Acetate + S-Adenosyl-L-homocysteine + Precorrin 6A in the cytosol. Precorrin 5 <=> Precorrin 6X (EC 2.1.1.152), encoded by SGL_RS06435.
- H+ + Precorrin 8 → Hydrogenobyrinate in the cytosol. Precorrin-8X methylmutase (EC 5.4.99.61), encoded by SGL_RS10490 or SGL_RS11320 or SGL_RS16080.
Subsystem: Cofactor biosynthesis: Vitamin B12

- H+ + Pyruvate + Lipoamide C8H15NOS2 → CO2 + S-Acetyldihydrolipoamide in the cytosol. Pyruvate dehydrogenase (lipoamide) (EC 1.2.4.1), encoded by SGL_RS06345.
- CoA + S-Acetyldihydrolipoamide ⇌ Acetyl-CoA + Dihydrolipoamide C8H17NOS2 in the cytosol. Pyruvate dehydrogenase (dihydrolipoamide) reversible (EC 2.3.1.12, 2.3.1.168), encoded by SGL_RS12465.
Subsystem: Gluconeogenesis

- Undecaprenyl-diphospho-N-acetylmuramoyl-(N-acetylglucosamine)-L-ala-D-glu-meso-2,6-diaminopimeloyl-D-ala-D-ala → H+ + Peptidoglycan subunit of Synechocystis sp. PCC8603 + Undecaprenyl diphosphate in the cytosol. Peptidoglycan subunit synthesis Synechocystis sp. PCC6803, encoded by SGL_RS04790 or SGL_RS05320.
- Peptidoglycan subunit of Synechocystis sp. PCC8603 [cytosol] → Peptidoglycan subunit of Synechocystis sp. PCC8603 [periplasm]. Flypase, encoded by SGL_RS14090.
Subsystem: Peptidoglycan biosynthesis

- Farnesyl diphosphate + 7 Isopentenyl diphosphate → 7 Diphosphate + All trans Decaprenyl diphosphate in the cytosol. Decaprenyl synthase (EC 2.5.1.91), encoded by SGL_RS16700.
- Isopentenyl diphosphate + All trans Decaprenyl diphosphate → Diphosphate + Undecaprenyl diphosphate in the cytosol. Undecaprenyl-diphosphate synthase, encoded by SGL_RS16700.
Subsystem: Polyprenyl Metabolism

- O2 + D-Ribulose 1,5-bisphosphate → 2 H+ + 3-Phospho-D-glycerate + 2-Phosphoglycolate in the cytosol. Ribulose-bisphosphate carboxylase (EC 1.13.11, 4.1.1.39), encoded by SGL_RS13415 and SGL_RS13425.
Subsystem: Carbon fixation

- H+ + Phosphoenolpyruvate + IDP C10H11N4O11P2 → Pyruvate + ITP C10H11N4O14P3 in the cytosol. Pyruvate kinase(5) (EC 2.7.1.40), encoded by SGL_RS07035 or SGL_RS15640.
Subsystem: Pyrimidine metabolism

- H2O + CO2 + D-Ribulose 1,5-bisphosphate → 2 H+ + 2 3-Phospho-D-glycerate in the cytosol. Ribulose-bisphosphate carboxylase (EC 4.1.1.39), encoded by SGL_RS13415 and SGL_RS13425.
Subsystem: Central Metabolism

- ATP C10H12N5O13P3 + H+ + Sulfate → Adenosine 5'-phosphosulfate + Diphosphate in the cytosol. Sulfate adenylyltransferase (EC 2.7.7.4), encoded by SGL_RS11000.
Subsystem: Nucleotides

- 8 H+ + 6 Reduced ferredoxin + Sulfite → 3 H2O + 6 Oxidized ferredoxin + Hydrogen sulfide in the cytosol. Ferredoxin-sulfite reductase (EC 1.8.7.1), encoded by SGL_RS03380.
Subsystem: Sulfur Cysteine and methionine metabolism

- Oxidized ferredoxin + L-Cysteine + L-Tyrosine + 1-deoxy-D-xylulose → H2O + H+ + CO2 + Pyruvate + Ammonium + Reduced ferredoxin + 4-Hydroxy-benzyl alcohol + 4-Methyl-5-(2-hydroxyethyl)-thiazole in the cytosol. Thiazole synthesis from xylulose, encoded by SGL_RS13810 or SGL_RS14260.
Subsystem: Thiamine metabolism

- 3 H+ + 3 NADPH + Geranylgeranyl diphosphate C20H33O7P2 → 3 NADP+ + Phytyl diphosphate in the cytosol. Geranylgeranyl diphosphate reductase (EC 1.3.1.83), encoded by SGL_RS11020.
Subsystem: Terpenoid Biosynthesis

- O2 [thylakoid lumen] ⇌ O2 [cytosol]. O2 transport (diffusion), lumen, no gene assigned.
- H2O [thylakoid lumen] ⇌ H2O [cytosol]. H2O transport via diffusion (tilacoid), encoded by SGL_RS08525.
Subsystem: Transport: Thylakoid Membrane

- H2O + 2 H+ + Urea CH4N2O → CO2 + 2 Ammonium in the cytosol. Urease (EC 3.5.1.5), encoded by SGL_RS03920 and SGL_RS04405 and SGL_RS04480 and SGL_RS05890 and SGL_RS06645 and SGL_RS08455 and SGL_RS11790.
Subsystem: UREA CYCLE

- S-Adenosyl-L-methionine + Demethylphylloquinone → H+ + S-Adenosyl-L-homocysteine + Phylloquinone in the cytosol. Demethylphylloquinone methyltransferase (EC 2.1.1.163), encoded by SGL_RS03195.
Subsystem: Phylloquinone biosynthesis

- 48.7499 H2O [cytosol] + 53.4862 ATP C10H12N5O13P3 [cytosol] + 0.000335 NADPH [cytosol] + 0.00011167 NADP+ [cytosol] + 0.23149 L-Aspartate [cytosol] + 4.4667e-05 NADH [cytosol] + 0.0017867 NAD+ [cytosol] + 0.03327 Putrescine [cytosol] + 0.13259 GTP C10H12N5O14P3 [cytosol] + 0.000279 Acetyl-CoA [cytosol] + 0.0034222 Beta-Carotene [cytosol] + 3.1267e-05 Malonyl CoA C24H33N7O19P3S [cytosol] + 0.0029056 Zeaxanthin [cytosol] + 0.0025182 Echinenone [cytosol] + 0.27871 L-Glutamate [cytosol] + 0.000223 S-Adenosyl-L-methionine [cytosol] + 0.0001675 CoA [cytosol] + 0.090279 L-Methionine [cytosol] + 0.000223 10-Formyltetrahydrofolate [cytosol] + 0.00022333 Riboflavin C17H20N4O6 [cytosol] + 0.00022333 5,6,7,8-Tetrahydrofolate [cytosol] + 0.01136 Ammonium [cytosol] + 0.39075 L-Alanine [cytosol] + 0.25602 L-Glutamine [cytosol] + 0.021191 Chlorophyll a [cytosol] + 0.000223 Adenosylcobalamin [cytosol] + 0.0030293 Co2+ [cytosol] + 0.0015338 Digalactosyl-diacylglycerol(n-C16 1) [cytosol] + 7.8137e-05 1,2-Diacyl-3-beta-D-galactosyl-sn-glycerol (n-C18 0) [cytosol] + 0.0003552 Digalactosyl-diacylglycerol(n-C18 0) [cytosol] + 0.00072349 1,2-Diacyl-3-beta-D-galactosyl-sn-glycerol (n-C18 1) [cytosol] + 0.00046418 Digalactosyl-diacylglycerol(n-C18 1) [cytosol] + 0.00072349 1,2-Diacyl-3-beta-D-galactosyl-sn-glycerol (n-C18 1) [cytosol] + 0.13735 UTP C9H11N2O15P3 [cytosol] + 0.00046418 Digalactosyl-diacylglycerol(n-C18 1) [cytosol] + 0.1241 CTP C9H12N3O14P3 [cytosol] + 0.0096572 1,2-Diacyl-3-beta-D-galactosyl-sn-glycerol (n-C18 2) [cytosol] + 0.0053017 Digalactosyl-diacylglycerol(n-C18 2) [cytosol] + 0.014397 1,2-Diacyl-3-beta-D-galactosyl-sn-glycerol (n-C18 3) [cytosol] + 0.011532 Digalactosyl-diacylglycerol(n-C18 3) [cytosol] + 7.2349e-05 1,2-Diacyl-3-beta-D-galactosyl-sn-glycerol (n-C18 3) [cytosol] + 0.00015136 Digalactosyl-diacylglycerol(n-C18 3) [cytosol] + 0.00043409 1,2-Diacyl-3-beta-D-galactosyl-sn-glycerol (n-C18 4) [cytosol] + 0.000223 Chorismate [cytosol] + 0.00062563 Digalactosyl-diacylglycerol(n-C18 4) [cytosol] + 0.045834 L-Cysteine [cytosol] + 0.23195 L-Arginine [cytosol] + 0.1926 L-Lysine [cytosol] + 0.18658 L-Asparagine [cytosol] + 0.33982 Glycine [cytosol] + 0.0002233 5,10-Methylenetetrahydrofolate [cytosol] + 0.21031 Glycogen C6H10O5 [cytosol] + 0.024022 DCTP C9H12N3O13P3 [cytosol] + 0.030329 1,2-Diacyl-3-beta-D-galactosyl-sn-glycerol (n-C16) [cytosol] + 0.020767 Digalactosyl-diacylglycerol(n-C16) [cytosol] + 0.0017653 1,2-Diacyl-3-beta-D-galactosyl-sn-glycerol (n-C16 1) [cytosol] + 0.000223 Reduced glutathione [cytosol] + 0.0075733 Magnesium [cytosol] + 0.006816 Fe2+ [cytosol] + 0.00022333 Protoheme C34H30FeN4O4 [cytosol] + 0.000223 Heme O C49H56FeN4O5 [cytosol] + 0.0002233 FAD [cytosol] + 0.000223 Heme A C49H55FeN4O6 [cytosol] + 0.085649 L-Histidine [cytosol] + 0.024092 DGTP C10H12N5O13P3 [cytosol] + 0.026402 DTTP C10H13N2O14P3 [cytosol] + 0.026311 DATP C10H12N5O12P3 [cytosol] + 0.0016142 Gamma-Carotene [cytosol] + 0.28889 L-Isoleucine [cytosol] + 0.23611 L-Proline [cytosol] + 0.26713 L-Serine [cytosol] + 0.52501 L-Leucine [cytosol] + 0.025228 Peptidoglycan subunit of Synechocystis sp. PCC8603 [periplasm] + 0.025228 Lipid A Disaccharide [cytosol] + 5.353e-05 Undecaprenyl diphosphate [cytosol] + 0.0079965 Phosphatidylglycerol (dihexadecanoyl, n-C16:0) [cytosol] + 0.000223 5-Methyltetrahydrofolate [cytosol] + 0.00013632 Phosphatidylglycerol (dihexadec-9-enoyl, n-C16:1) [cytosol] + 0.00027416 Phosphatidylglycerol (dioctadecanoyl, n-C18:0) [cytosol] + 0.00051025 Phosphatidylglycerol (dioctadec-11-enoyl, n-C18:1) [cytosol] + 0.00051025 Phosphatidylglycerol (dioctadec-9-enoyl, n-C18 1) [cytosol] + 0.0051823 Phosphatidylglycerol (dioctadec-9-12-dienoyl, n-C18 2) [cytosol] + 1e-06 Phosphatidylglycerol (dioctadec-6-9-12-trienoyl, n-C18 3) [cytosol] + 0.0012947 Phosphatidylglycerol (dioctadec-9-12-15-trienoyl, n-C18 3) [cytosol] + 0.003787 Sulfate [cytosol] + 1e-06 Phosphatidylglycerol (dioctadec-6-9-12-15-tetraenoyl, n-C18 4) [cytosol] + 0.18473 L-Phenylalanine [cytosol] + 0.31019 L-Valine [cytosol] + 0.0067443 Spermidine [cytosol] + 0.0016444 Phylloquinone [cytosol] + 0.023887 Sulfoquinovosyldiacylglycerol (n-C16 0) [cytosol] + 0.0027596 Sulfoquinovosyldiacylglycerol (n-C16 1) [cytosol] + 0.00025246 Sulfoquinovosyldiacylglycerol (n-C18 3) [cytosol] + 0.00052434 Sulfoquinovosyldiacylglycerol (n-C18 0) [cytosol] + 0.0030684 Sulfoquinovosyldiacylglycerol (n-C18 1) [cytosol] + 0.0030684 Sulfoquinovosyldiacylglycerol (n-C18 1) [cytosol] + 0.0081564 Sulfoquinovosyldiacylglycerol (n-C18 2) [cytosol] + 0.00034956 Sulfoquinovosyldiacylglycerol (n-C18 3) [cytosol] + 1e-06 Sulfoquinovosyldiacylglycerol (n-C18 4) [cytosol] + 0.003787 Sodium [cytosol] + 9.8267e-05 Succinyl-CoA [cytosol] + 0.25278 L-Threonine [cytosol] + 0.13426 L-Tyrosine [cytosol] + 1.4478e-05 Gamma-Tocopherol [cytosol] + 0.00026324 Alpha-Tocopherol [cytosol] + 0.00022376 Delta-Tocopherol [cytosol] + 1.4478e-05 Beta-Tocopherol [cytosol] + 0.1692 Potassium [cytosol] + 0.071297 L-Tryptophan [cytosol] + 0.0030293 Molybdate [cytosol] + 0.006816 Iron (Fe3+) [cytosol] + 0.003029 Manganese [cytosol] + 0.003008 Copper [cytosol] + 0.003008 Zinc [cytosol] + 0.004512 Calcium [cytosol] → 53.35 ADP C10H12N5O10P2 [cytosol] + 53.35 H+ [cytosol] + 0.63107 Diphosphate [cytosol] + 53.3462 Phosphate [cytosol]. Autotrophic Biomass Ecuation, no gene assigned.
Subsystem: Biomass and maintenance functions

- ATP C10H12N5O13P3 + D-Ribulose 5-phosphate → ADP C10H12N5O10P2 + H+ + D-Ribulose 1,5-bisphosphate in the cytosol. Phosphoribulokinase (EC 2.7.1.19), encoded by SGL_RS11625.
Subsystem: Calvin cycle/Pentose phosphate pathway

- H+ + Oxalate → CO2 + Formate in the cytosol. Oxalate decarboxylase (EC 4.1.1.2), encoded by SGL_RS06890.
Subsystem: Photorespiration/Glyoxylate Degredation

- S-Adenosyl-L-methionine + DNA → H+ + S-Adenosyl-L-homocysteine + DNA 5-methylcytosine in the cytosol. DNA (cytosine-5-)-methyltransferase (EC 2.1.1.37), encoded by SGL_RS13525.
Subsystem: Amino acid metabolism: Cysteine and Methionine metabolism

- D-Fructose 6-phosphate + UDPglucose → H+ + UDP C9H11N2O12P2 + Sucrose 6-phosphate in the cytosol. Sucrose phosphate synthase (EC 2.4.1.14), encoded by SGL_RS16460.
- H2O + Sucrose 6-phosphate → Phosphate + Sucrose C12H22O11 in the cytosol. Sucrose-phosphate phosphatase (EC 3.1.3.24), encoded by SGL_RS11425.
Subsystem: Glycogen and sucrose metabolism

- H+ + NADPH + 2 Farnesyl diphosphate → NADP+ + 2 Diphosphate + Squalene C30H50 in the cytosol. Squalene synthase (EC 2.5.1.21), encoded by SGL_RS16655.
Subsystem: Sterol Metabolism

- O2 + Phenylpyruvate → CO2 + 2-Hydroxyphenylacetate in the cytosol. Phenylpyruvate:oxygen oxidoreductase (hydroxylating,decarboxylating) (EC 1.13.11.27), encoded by SGL_RS15355.
Subsystem: Phenylalanine metabolism

- H2O + L-Arginine → Urea CH4N2O + Ornithine in the cytosol. Arginase (EC 3.5.3.1), encoded by SGL_RS07800.
Subsystem: Urea cycle/amino group metabolism

- Squalene C30H50 → Diploptene in the cytosol. Squalene mutase (cyclizing) (EC 5.4.99.17), encoded by SGL_RS09110.
- H2O + Squalene C30H50 → Diplopterol in the cytosol. Squalene mutase (cyclizing) (EC 4.2.1.129), encoded by SGL_RS09110.
Subsystem: Steroid biosynthesis